One subsystem of ecKmarx (ecModels, model), a genome-scale metabolic model of an organism that the file does not name: 4 reactions and 1 gene.

1. 1-naphthaldehyde[c]+H2O[c]+NAD[c]<=>1-naphthoic acid[c]+H+[c]+NADH[c], EC 1.2.1.-
   1-naphthaldehyde + H2O + NAD -> 1-naphthoic acid + H+ + NADH  (cytoplasm)
   Genes: ALDH22A1

2. 1-naphthaldehyde[c]+H2O[c]+NAD[c]<=>1-naphthoic acid[c]+H+[c]+NADH[c] (reversible), EC 1.2.1.-
   1-naphthoic acid + H+ + NADH -> 1-naphthaldehyde + H2O + NAD  (cytoplasm)
   Genes: ALDH22A1

3. 2-naphthaldehyde[c]+H2O[c]+NAD[c]<=>2-naphthoic acid[c]+H+[c]+NADH[c], EC 1.2.1.-
   2-naphthaldehyde + H2O + NAD -> 2-naphthoic acid + H+ + NADH  (cytoplasm)
   Genes: ALDH22A1

4. 2-naphthaldehyde[c]+H2O[c]+NAD[c]<=>2-naphthoic acid[c]+H+[c]+NADH[c] (reversible), EC 1.2.1.-
   2-naphthoic acid + H+ + NADH -> 2-naphthaldehyde + H2O + NAD  (cytoplasm)
   Genes: ALDH22A1

Subsystem: Naphthalene degradation